One subsystem of Path2Models BMID000000142762, a genome-scale metabolic model of Neisseria meningitidis serogroup C (strain 8013): 24 reactions and 12 genes.
The model assigns no subsystems; reactions are grouped by the KEGG pathway of their KEGG reaction, so a group may be only a fragment of its pathway. Arrows are two-way because the pipeline did not curate directions.

1. 5,10-Methylenetetrahydrofolate:dUMP C-methyltransferase, EC 2.1.1.45
   (6R)-5,10-methylenetetrahydrofolate + dUMP <-> dTMP + dihydrofolate(2-)  (intracellular)
   Genes: NMV_0663

2. 5,6,7,8-tetrahydrofolate:NAD+ oxidoreductase, EC 1.5.1.3
   H(+) + NADH(2-) + dihydrofolate(2-) <-> (6S)-5,6,7,8-tetrahydrofolate + NAD(+)  (intracellular)
   Genes: NMV_0342

3. dihydrofolate:NAD+ oxidoreductase, EC 1.5.1.3
   H(+) + NADH(2-) + folate <-> dihydrofolate(2-) + NAD(+)  (intracellular)
   Genes: NMV_0342

4. 5,6,7,8-tetrahydrofolate:NADP+ oxidoreductase, EC 1.5.1.3
   H(+) + dihydrofolate(2-) + NADPH <-> NADP(+) + (6S)-5,6,7,8-tetrahydrofolate  (intracellular)
   Genes: NMV_0342

5. dihydrofolate:NADP+ oxidoreductase, EC 1.5.1.3
   H(+) + NADPH + folate <-> dihydrofolate(2-) + NADP(+)  (intracellular)
   Genes: NMV_0342

6. 5-methyltetrahydrofolate:NADP+ oxidoreductase, EC 1.5.1.20, 1.7.99.5
   H(+) + (6R)-5,10-methylenetetrahydrofolate + NADPH <-> 5-methyltetrahydrofolate(2-) + NADP(+)  (intracellular)
   Genes: NMV_1451

7. 5-methyltetrahydrofolate:NAD+ oxidoreductase, EC 1.5.1.20
   H(+) + NADH(2-) + (6R)-5,10-methylenetetrahydrofolate <-> 5-methyltetrahydrofolate(2-) + NAD(+)  (intracellular)
   Genes: NMV_1451

8. 5-Methyltetrahydrofolate:L-homocysteine S-methyltransferase, EC 2.1.1.13, 2.1.1.14
   L-methionine zwitterion + (6S)-5,6,7,8-tetrahydrofolate <-> homocysteine zwitterion + 5-methyltetrahydrofolate(2-)  (intracellular)
   Genes: NMV_1450

9. 5-methyltetrahydrofolate:ferredoxin oxidoreductase, EC 1.5.7.1
   2 H(+) + 2 reduced ferredoxin + (6R)-5,10-methylenetetrahydrofolate <-> 2 oxidized ferredoxin + 5-methyltetrahydrofolate(2-)  (intracellular)
   Genes: NMV_1451

10. 5,6,7,8-tetrahydrofolate:NAD+ oxidoreductase, EC 1.5.1.3
   2 H(+) + 2 NADH(2-) + folate <-> (6S)-5,6,7,8-tetrahydrofolate + 2 NAD(+)  (intracellular)
   Genes: NMV_0342

11. 5,10-methylenetetrahydrofolate:NAD+ oxidoreductase, EC 1.5.1.15, 1.5.1.5
   (6R)-5,10-methylenetetrahydrofolate + NAD(+) <-> NADH(2-) + (6R)-5,10-methenyltetrahydrofolate  (intracellular)
   Genes: NMV_2280

12. R04326, EC 2.1.2.2
   H2O + N(1)-(5-phospho-D-ribosyl)glycinamide(1-) + (6R)-5,10-methenyltetrahydrofolate <-> 2 H(+) + N(2)-formyl-N(1)-(5-phospho-D-ribosyl)glycinamide(2-) + (6S)-5,6,7,8-tetrahydrofolate  (intracellular)
   Genes: NMV_0834

13. 10-Formyltetrahydrofolate:5'-phosphoribosylglycinamide formyltransferase, EC 2.1.2.2
   H(+) + N(2)-formyl-N(1)-(5-phospho-D-ribosyl)glycinamide(2-) + (6S)-5,6,7,8-tetrahydrofolate <-> 10-formyltetrahydrofolate(2-) + N(1)-(5-phospho-D-ribosyl)glycinamide(1-)  (intracellular)
   Genes: NMV_0834 or NMV_1402 or NMV_2029

14. 10-Formyltetrahydrofolate:5'-phosphoribosyl-5-amino-4-imidazolecarboxamide formyltransferase, EC 2.1.2.3
   10-formyltetrahydrofolate(2-) + 5-amino-1-(5-phospho-D-ribosyl)imidazole-4-carboxamide(2-) <-> 5-formamido-1-(5-phospho-D-ribosyl)imidazole-4-carboxamide(2-) + (6S)-5,6,7,8-tetrahydrofolate  (intracellular)
   Genes: NMV_1402 or NMV_0834 or NMV_2029

15. 5,10-Methylenetetrahydrofolate:glycine hydroxymethyltransferase, EC 2.1.2.1
   (6R)-5,10-methylenetetrahydrofolate + H2O + glycine <-> L-serine + (6S)-5,6,7,8-tetrahydrofolate  (intracellular)
   Genes: NMV_1343 or NMV_1848

16. S-aminomethyldihydrolipoylprotein:(6S)-tetrahydrofolate aminomethyltransferase (ammonia-forming), EC 2.1.2.10
   NH4(+) + dihydrolipoylprotein + (6R)-5,10-methylenetetrahydrofolate <-> (6S)-5,6,7,8-tetrahydrofolate + S(8)-aminomethyldihydrolipoylprotein  (intracellular)
   Genes: NMV_1848 or NMV_1343

17. 10-Formyltetrahydrofolate:L-methionyl-tRNA N-formyltransferase, EC 2.1.2.9
   (6S)-5,6,7,8-tetrahydrofolate + N-formylmethionyl-tRNA(fMet) <-> 10-formyltetrahydrofolate(2-) + Met-tRNA(Met)  (intracellular)
   Genes: NMV_0122

18. 5,10-Methenyltetrahydrofolate 5-hydrolase (decyclizing), EC 3.5.4.9, 6.3.4.3
   H2O + (6R)-5,10-methenyltetrahydrofolate <-> H(+) + 10-formyltetrahydrofolate(2-)  (intracellular)
   Genes: NMV_2280

19. Formate:tetrahydrofolate ligase (ADP-forming), EC 3.5.4.9, 6.3.4.3
   ATP + formate + (6S)-5,6,7,8-tetrahydrofolate <-> 10-formyltetrahydrofolate(2-) + ADP + phosphate  (intracellular)
   Genes: NMV_2029 or NMV_0834 or NMV_1402

20. 5,6,7,8-tetrahydrofolate:NADP+ oxidoreductase, EC 1.5.1.3
   2 H(+) + 2 NADPH + folate <-> 2 NADP(+) + (6S)-5,6,7,8-tetrahydrofolate  (intracellular)
   Genes: NMV_0342

21. 5,10-methylenetetrahydrofolate:NADP+ oxidoreductase, EC 1.5.1.5
   (6R)-5,10-methylenetetrahydrofolate + NADP(+) <-> (6R)-5,10-methenyltetrahydrofolate + NADPH  (intracellular)
   Genes: NMV_2280

22. 5-Formyltetrahydrofolate cyclo-ligase (ADP-forming), EC 6.3.3.2
   H(+) + ATP + 5-Formyltetrahydrofolate <-> H(+) + (6R)-5,10-methenyltetrahydrofolate + ADP + phosphate  (intracellular)
   Genes: NMV_2305

23. S-Aminomethyldihydrolipoylprotein:(6S)-tetrahydrofolate aminomethyltransferase (ammonia-forming), EC 2.1.2.10
   H2O + (6R)-5,10-methenyltetrahydrofolate <-> H(+) + 5-Formyltetrahydrofolate  (intracellular)
   Genes: NMV_1848

24. 5,10-Methylenetetrahydrofolate:D-alanine 2-hydroxymethyltransferase, EC 2.1.2.7
   D-alanine zwitterion + (6R)-5,10-methylenetetrahydrofolate + H2O <-> 2-methylserine zwitterion + (6S)-5,6,7,8-tetrahydrofolate  (intracellular)
   Genes: NMV_1343 or NMV_1848

Subsystem: One carbon pool by folate